A KEGG organism pathway
Organism: Sphingopyxis macrogoltabida EY-1 (Prokaryotes > Bacteria > Alphaproteobacteria > Sphingopyxis)
Derived from the reference map by orthology, which does not show that the pathway is active here.

[Reaction sequence 1]
1) Pimeloyl-[acyl-carrier protein] => 8-Amino-7-oxononanoate. Pimeloyl-[acyl-carrier protein] + L-Alanine <=> 8-Amino-7-oxononanoate + Acyl-carrier protein + CO2 (R10124, EC 2.3.1.47). Catalysed by 8-amino-7-oxononanoate synthase: AN936_11450, AN936_06075.
2) New starting compound: Pimeloyl-CoA => 8-Amino-7-oxononanoate. Pimeloyl-CoA + L-Alanine <=> 8-Amino-7-oxononanoate + CoA + CO2 (R03210, EC 2.3.1.47). Catalysed by 8-amino-7-oxononanoate synthase: AN936_11450, AN936_06075.
3) 8-Amino-7-oxononanoate => 7,8-Diaminononanoate. S-Adenosyl-L-methionine + 8-Amino-7-oxononanoate <=> S-Adenosyl-4-methylthio-2-oxobutanoate + 7,8-Diaminononanoate (R03231, EC 2.6.1.62). Catalysed by adenosylmethionine---8-amino-7-oxononanoate aminotransferase: AN936_11460.
4) 7,8-Diaminononanoate => Dethiobiotin. ATP + 7,8-Diaminononanoate + CO2 <=> ADP + Orthophosphate + Dethiobiotin (R03182, EC 6.3.3.3). Catalysed by dethiobiotin synthetase: AN936_11455.
5) Dethiobiotin => Biotin. Dethiobiotin + Sulfur donor + 2 S-Adenosyl-L-methionine + 2 e- + 2 H+ <=> Biotin + 2 L-Methionine + 2 5'-Deoxyadenosine (R01078, EC 2.8.1.6). Catalysed by biotin synthase: AN936_07840.

[Reaction sequence 2 (genes listed for only part of it)]
1) Malonyl-[acyl-carrier protein] => Malonyl-[acp] methyl ester. Reaction R09543. No gene is listed for this step.
2) Malonyl-[acp] methyl ester => 3-Ketoglutaryl-[acp] methyl ester. Malonyl-[acp] methyl ester + Malonyl-[acyl-carrier protein] <=> 3-Ketoglutaryl-[acp] methyl ester + CO2 + Acyl-carrier protein (R10115, EC 2.3.1.179). Catalysed by 3-oxoacyl-[acyl-carrier-protein] synthase II: AN936_13490.
3) 3-Ketoglutaryl-[acp] methyl ester => 3-Hydroxyglutaryl-[acp] methyl ester. 3-Ketoglutaryl-[acp] methyl ester + NADPH + H+ <=> 3-Hydroxyglutaryl-[acp] methyl ester + NADP+ (R10116, EC 1.1.1.100). Catalysed by 3-oxoacyl-[acyl-carrier protein] reductase: AN936_02015, AN936_04400, AN936_05580, AN936_05975, AN936_08195, AN936_08200, AN936_08210, AN936_08215, AN936_12705, AN936_16250, AN936_17360, AN936_17955.
4) 3-Hydroxyglutaryl-[acp] methyl ester => Enoylglutaryl-[acp] methyl ester. 3-Hydroxyglutaryl-[acp] methyl ester <=> Enoylglutaryl-[acp] methyl ester + H2O (R10117, EC 4.2.1.59). Catalysed by 3-hydroxyacyl-[acyl-carrier-protein] dehydratase: AN936_04310.
5) Enoylglutaryl-[acp] methyl ester => Glutaryl-[acp] methyl ester. Enoylglutaryl-[acp] methyl ester + NADPH + H+ <=> Glutaryl-[acp] methyl ester + NADP+ (R10118, EC 1.3.1.10). Catalysed by enoyl-[acyl-carrier protein] reductase I: AN936_15020.
6) Glutaryl-[acp] methyl ester => 3-Ketopimeloyl-[acp] methyl ester. Glutaryl-[acp] methyl ester + Malonyl-[acyl-carrier protein] <=> 3-Ketopimeloyl-[acp] methyl ester + CO2 + Acyl-carrier protein (R10119, EC 2.3.1.179). Catalysed by 3-oxoacyl-[acyl-carrier-protein] synthase II: AN936_13490.
7) 3-Ketopimeloyl-[acp] methyl ester => 3-Hydroxypimeloyl-[acp] methyl ester. 3-Ketopimeloyl-[acp] methyl ester + NADPH + H+ <=> 3-Hydroxypimeloyl-[acp] methyl ester + NADP+ (R10120, EC 1.1.1.100). Catalysed by 3-oxoacyl-[acyl-carrier protein] reductase: AN936_02015, AN936_04400, AN936_05580, AN936_05975, AN936_08195, AN936_08200, AN936_08210, AN936_08215, AN936_12705, AN936_16250, AN936_17360, AN936_17955.
8) 3-Hydroxypimeloyl-[acp] methyl ester => Enoylpimeloyl-[acp] methyl ester. 3-Hydroxypimeloyl-[acp] methyl ester <=> Enoylpimeloyl-[acp] methyl ester + H2O (R10121, EC 4.2.1.59). Catalysed by 3-hydroxyacyl-[acyl-carrier-protein] dehydratase: AN936_04310.
9) Enoylpimeloyl-[acp] methyl ester => Pimeloyl-[acyl-carrier protein] methyl ester. Enoylpimeloyl-[acp] methyl ester + NADPH + H+ <=> Pimeloyl-[acyl-carrier protein] methyl ester + NADP+ (R10122, EC 1.3.1.10). Catalysed by enoyl-[acyl-carrier protein] reductase I: AN936_15020.
10) Pimeloyl-[acyl-carrier protein] methyl ester => Pimeloyl-[acyl-carrier protein]. Reaction R09725. No gene is listed for this step.

[Further reactions]
  8-Amino-7-(carboxyamino)nonanoate => Dethiobiotin. 8-Amino-7-(carboxyamino)nonanoate + ATP <=> Dethiobiotin + ADP + Orthophosphate (R12934, EC 6.3.3.3). Catalysed by dethiobiotin synthetase: AN936_11455.
  Biotin => Biotinyl-5'-AMP. ATP + Biotin <=> Diphosphate + Biotinyl-5'-AMP (R01074, EC 6.3.4.15). Catalysed by BirA family transcriptional regulator, biotin operon repressor / biotin---[acetyl-CoA-carboxylase] ligase: AN936_09225.
  Biotinyl-5'-AMP => Holo-[carboxylase]. Biotinyl-5'-AMP + Apo-[carboxylase] <=> AMP + Holo-[carboxylase] (R05145, EC 6.3.4.15). Catalysed by BirA family transcriptional regulator, biotin operon repressor / biotin---[acetyl-CoA-carboxylase] ligase: AN936_09225.

[Compounds on the reference map, across all species]
L-Lysine; Urea; Biotin; 7,8-Diaminononanoate; Pimeloyl-CoA; 8-Amino-7-oxononanoate; Malonyl-[acyl-carrier protein]; Biotinyl-CoA; Dethiobiotin; Pimelate; Biocytin; Biotinyl-5'-AMP; Holo-[carboxylase]; Malonyl-[acp] methyl ester; Pimeloyl-[acyl-carrier protein]; Pimeloyl-[acyl-carrier protein] methyl ester; 3-Ketoglutaryl-[acp] methyl ester; 3-Hydroxyglutaryl-[acp] methyl ester; Enoylglutaryl-[acp] methyl ester; Glutaryl-[acp] methyl ester; 3-Ketopimeloyl-[acp] methyl ester; 3-Hydroxypimeloyl-[acp] methyl ester; Enoylpimeloyl-[acp] methyl ester; Bisnorbiotin; Tetranorbiotin; Biotin sulfoxide; Biotin sulfone; Long-chain acyl-[acyl-carrier protein]; 8-Amino-7-(carboxyamino)nonanoate

The pathway described above: Biotin metabolism - Sphingopyxis macrogoltabida EY-1
KEGG pathway smag00780
Class: Metabolism > Metabolism of cofactors and vitamins

Biotin (vitamin H or vitamin B7) is the essential cofactor of biotin-dependent carboxylases, such as pyruvate carboxylase and acetyl-CoA carboxylase. Mammals cannot synthesize biotin, while in bacteria, fungi, and plants it is synthesized from pimelate thioester through different pathways. In E. coli and many organisms, pimelate thioester is derived from malonyl-ACP. The pathway starts with the methylation to malonyl-ACP methyl ester, followed by the fatty acid chain elongation cycle to form pimeloyl-ACP methyl ester, which is then demethylated to form pimeloyl-ACP. Pimeloyl-ACP is converted to biotin through the final four steps in the biotin bicyclic ring assembly, which are conserved among biotin-producing organisms. In B. subtilis, biotin is derived from pimeloyl-ACP formed by oxidative cleavage of long-chain acyl-ACPs. Some bacteria synthesize biotin from pimeloyl-CoA derived from pimelate. Biotin is covalently attached to biotin-dependent carboxylase by biotin protein ligase, also known as holocarboxylase synthase in mammals, to form an active holocarboxylase. After degradation of the biotinylated carboxylase into biocytin, it is further degraded by biotinidase to release free biotin, which is recycled in holocarboxylase synthesis. Biotin is catabolized by beta-oxidation of the valeric acid side chain or oxidation of sulfur in the heterocyclic ring.

[Modules complete in this genome]
  Biotin biosynthesis, pimeloyl-ACP/CoA => biotin (M00123)

[Related pathways]
  Fatty acid biosynthesis; Lysine degradation
